Valine, leucine and isoleucine degradation in Sphingopyxis alaskensis (strain DSM 13593 / LMG 18877 / RB2256)
Subsystem of Path2Models BMID000000141512, a genome-scale metabolic model of Sphingopyxis alaskensis (strain DSM 13593 / LMG 18877 / RB2256). It holds 35 reactions and 52 genes.
The model assigns no subsystems; reactions are grouped by the KEGG pathway of their KEGG reaction, so a group may be only a fragment of its pathway. Arrows are two-way because the pipeline did not curate directions.

- acetoacetate + succinyl-CoA(5-) ⇌ acetoacetyl-CoA(4-) + succinate(2-) in the intracellular. succinyl-CoA:acetoacetate CoA-transferase (EC 2.8.3.5), encoded by Sala_2123 or Sala_2124.
- CoA + acetoacetyl-CoA(4-) ⇌ 2 acetyl-CoA(4-) in the intracellular. Acetyl-CoA:acetyl-CoA C-acetyltransferase (EC 2.3.1.16, 2.3.1.9), encoded by Sala_0781 or Sala_1006 or Sala_1244 or Sala_1637 or Sala_1809 or Sala_2896 or Sala_3158.
- CoA + 2-methylacetoacetyl-CoA(4-) ⇌ acetyl-CoA(4-) + propionyl-CoA(4-) in the intracellular. acetyl-CoA:propanoyl-CoA 2-C-acetyltransferase (EC 2.3.1.16, 2.3.1.9), encoded by Sala_0110 or Sala_1005 or Sala_2162.
- H(+) + (S)-methylmalonyl-CoA(5-) + ADP + phosphate ⇌ ATP + bicarbonate + propionyl-CoA(4-) in the intracellular. Propanoyl-CoA:carbon-dioxide ligase (ADP-forming) (EC 6.4.1.3), encoded by Sala_1223 or Sala_1854.
- H(+) + ADP + phosphate + 3-methylglutaconyl-CoA ⇌ ATP + 3-methylbut-2-enoyl-CoA + bicarbonate in the intracellular. 3-Methylcrotonoyl-CoA:carbon-dioxide ligase (ADP-forming) (EC 6.4.1.4), encoded by Sala_1532.
- H2O + 3-methylbut-2-enoyl-CoA ⇌ 3-hydroxyisovaleryl-CoA in the intracellular. 3-Hydroxyisopentyl-CoA hydro-lyase (EC 4.2.1.17), encoded by Sala_0736 or Sala_0941 or Sala_3054 or Sala_3055.
- H(+) + isovaleryl-CoA + FAD ⇌ H(+) + FADH2 + 3-methylbut-2-enoyl-CoA in the intracellular. 3-methylbutanoyl-CoA:(acceptor) 2,3-oxidoreductase (EC 1.3.8.4, 1.3.8.7, 1.3.99.10, 1.3.99.3), encoded by Sala_1529 or Sala_0860 or Sala_2313 or Sala_3053.
- CoA + NAD(+) + (S)-methylmalonate semialdehyde ⇌ NADH(2-) + CO(2) + propionyl-CoA(4-) in the intracellular. (S)-Methylmalonate semialdehyde:NAD+ oxidoreductase (CoA-propanoylating) (EC 1.2.1.27), encoded by Sala_3049.
- 2 H(+) + (S)-3-methyl-2-oxovalerate + Thiamine diphosphate ⇌ CO(2) + 2-Methyl-1-hydroxybutyl-TPP in the intracellular. R07603 (EC 1.2.4.4), encoded by Sala_1330 or Sala_1331 or Sala_2962 or Sala_0121 or Sala_1237 or Sala_1329 or Sala_2225.
- H(+) + [Dihydrolipoyllysine-residue (2-methylpropanoyl)transferase] S-(2-methylbutanoyl)dihydrolipoyllysine + Thiamine diphosphate ⇌ 2-Methyl-1-hydroxybutyl-TPP + Enzyme N6-(lipoyl)lysine in the intracellular. R07604 (EC 1.2.4.4), encoded by Sala_1330 or Sala_1331 or Sala_2962 or Sala_0121 or Sala_1237 or Sala_1329 or Sala_2225.
- H(+) + NADH(2-) + Enzyme N6-(lipoyl)lysine ⇌ dihydrolipoylprotein + NAD(+) in the intracellular. enzyme N6-(dihydrolipoyl)lysine:NAD+ oxidoreductase (EC 1.8.1.4), encoded by Sala_0121 or Sala_1237 or Sala_2225 or Sala_1547 or Sala_1548 or Sala_2227 or Sala_2228 or Sala_1329 or Sala_1330 or Sala_1331 or Sala_2962 or Sala_0525 or Sala_0526 or Sala_1235.
- dihydrolipoylprotein + 2-methylbutanoyl-CoA ⇌ CoA + [Dihydrolipoyllysine-residue (2-methylpropanoyl)transferase] S-(2-methylbutanoyl)dihydrolipoyllysine in the intracellular. (S)-2-methylbutanoyl-CoA:enzyme N6-(dihydrolipoyl)lysine S-(2-methylbutanoyl)transferase (EC 2.3.1.168), encoded by Sala_1329 or Sala_0121 or Sala_1237 or Sala_1330 or Sala_1331 or Sala_2225 or Sala_2962.
- dihydrolipoylprotein + isobutyryl-CoA ⇌ CoA + [Dihydrolipoyllysine-residue (2-methylpropanoyl)transferase] S-(2-methylpropanoyl)dihydrolipoyllysine in the intracellular. 2-methylpropanoyl-CoA:enzyme N6-(dihydrolipoyl)lysine S-(2-methylpropanoyl)transferase (EC 2.3.1.168), encoded by Sala_1329.
- H(+) + [Dihydrolipoyllysine-residue (2-methylpropanoyl)transferase] S-(2-methylpropanoyl)dihydrolipoyllysine + Thiamine diphosphate ⇌ 2-Methyl-1-hydroxypropyl-TPP + Enzyme N6-(lipoyl)lysine in the intracellular. R07600 (EC 1.2.4.4), encoded by Sala_1330 or Sala_1331 or Sala_2962.
- 2 H(+) + 3-methyl-2-oxobutanoate + Thiamine diphosphate ⇌ CO(2) + 2-Methyl-1-hydroxypropyl-TPP in the intracellular. R07599 (EC 1.2.4.4), encoded by Sala_1330 or Sala_1331 or Sala_2962.
- 2 H(+) + 4-methyl-2-oxopentanoate + Thiamine diphosphate ⇌ CO(2) + 3-Methyl-1-hydroxybutyl-TPP in the intracellular. R07601 (EC 1.2.4.4), encoded by Sala_1330 or Sala_1331 or Sala_2962.
- H(+) + [Dihydrolipoyllysine-residue (2-methylpropanoyl)transferase] S-(3-methylbutanoyl)dihydrolipoyllysine + Thiamine diphosphate ⇌ 3-Methyl-1-hydroxybutyl-TPP + Enzyme N6-(lipoyl)lysine in the intracellular. R07602 (EC 1.2.4.4), encoded by Sala_1330 or Sala_1331 or Sala_2962.
- dihydrolipoylprotein + isovaleryl-CoA ⇌ CoA + [Dihydrolipoyllysine-residue (2-methylpropanoyl)transferase] S-(3-methylbutanoyl)dihydrolipoyllysine in the intracellular. 3-methylbutanoyl-CoA:enzyme N6-(dihydrolipoyl)lysine S-(3-methylbutanoyl)transferase (EC 2.3.1.168), encoded by Sala_1329.
- H2O + (3R)-beta-leucine zwitterion + NAD(+) ⇌ H(+) + NADH(2-) + NH4(+) + 3-oxo-4-methylpentanoate in the intracellular. (3R)-beta-leucine:NAD+ oxidoreductase(deaminating) (EC 1.4.1.9), encoded by Sala_1521 or Sala_1973.
- H(+) + NADH(2-) + NH4(+) + 4-methyl-2-oxopentanoate ⇌ L-leucine zwitterion + H2O + NAD(+) in the intracellular. L-leucine:NAD+ oxidoreductase (deaminating) (EC 1.4.1.9), encoded by Sala_1521 or Sala_1973 or Sala_0047.
- 4-methyl-2-oxopentanoate + L-glutamate ⇌ L-leucine zwitterion + 2-oxoglutarate in the intracellular. L-Leucine:2-oxoglutarate aminotransferase (EC 2.6.1.42, 2.6.1.6, 2.6.1.67), encoded by Sala_0047 or Sala_1521 or Sala_1973 or MetaCyc_GHHY_47_MONOMER.
- 3-methyl-2-oxobutanoate + L-glutamate ⇌ L-valine zwitterion + 2-oxoglutarate in the intracellular. L-Valine:2-oxoglutarate aminotransferase (EC 2.6.1.42, 2.6.1.6), encoded by Sala_0047 or Sala_1521 or Sala_1973 or MetaCyc_GHHY_47_MONOMER.
- 2-oxoglutarate + L-isoleucine zwitterion ⇌ (S)-3-methyl-2-oxovalerate + L-glutamate in the intracellular. L-Isoleucine:2-oxoglutarate aminotransferase (EC 2.6.1.42, 2.6.1.67), encoded by Sala_0047 or Sala_1521 or Sala_1973 or MetaCyc_GHHY_47_MONOMER.
- H2O + L-isoleucine zwitterion + dioxygen ⇌ NH4(+) + hydrogen peroxide + (S)-3-methyl-2-oxovalerate in the intracellular. L-Isoleucine:oxygen oxidoreductase (deaminating) (EC 1.4.3.2), encoded by Sala_0047.
- H(+) + NADH(2-) + NH4(+) + 3-methyl-2-oxobutanoate ⇌ L-valine zwitterion + H2O + NAD(+) in the intracellular. L-Valine:NAD+ oxidoreductase(deaminating) (EC 1.4.1.23, 1.4.1.9), encoded by Sala_1521 or Sala_1973 or Sala_0047.
- H2O + NAD(+) + (S)-methylmalonate semialdehyde ⇌ 2 H(+) + NADH(2-) + methylmalonate(2-) in the intracellular. (S)-Methylmalonate semialdehyde:NAD+ oxidoreductase (EC 1.2.1.3), encoded by Sala_0154 or Sala_0871 or Sala_1810 or Sala_2454.
- 3-hydroxy-2-isobutyrate + NAD(+) ⇌ H(+) + NADH(2-) + (S)-methylmalonate semialdehyde in the intracellular. 3-Hydroxy-2-methylpropanoate:NAD+ oxidoreductase (EC 1.1.1.31, 1.1.1.35), encoded by Sala_3056 or MetaCyc_GHHY_3099_MONOMER.
- L-alanine zwitterion + (S)-methylmalonate semialdehyde ⇌ (S)-3-aminoisobutyric acid zwitterion + pyruvate in the intracellular. L-Alanine:3-oxopropanoate aminotransferase (EC 2.6.1.18), encoded by Sala_1122.
- 2-oxoglutarate + (S)-3-aminoisobutyric acid zwitterion ⇌ L-glutamate + (S)-methylmalonate semialdehyde in the intracellular. L-3-amino-isobutanoate:2-oxoglutarate aminotransferase (EC 2.6.1.22), encoded by MetaCyc_GHHY_1373_MONOMER.
- H2O + 2-methylbut-2-enoyl-CoA ⇌ (2S,3S)-3-hydroxy-2-methylbutanoyl-CoA(4-) in the intracellular. (2S,3S)-3-Hydroxy-2-methylbutanoyl-CoA hydro-liase (EC 4.2.1.17), encoded by Sala_0736 or Sala_0941 or Sala_3054 or Sala_3055.
- succinyl-CoA(5-) ⇌ (R)-methylmalonyl-CoA(5-) in the intracellular. (R)-Methylmalonyl-CoA CoA-carbonylmutase (EC 5.4.99.2), encoded by Sala_1221.
- (R)-methylmalonyl-CoA(5-) ⇌ (S)-methylmalonyl-CoA(5-) in the intracellular. Methylmalonyl-CoA epimerase (EC 5.1.99.1), encoded by Sala_1220.
- H2O + methacrylyl-CoA ⇌ (S)-3-hydroxyisobutyryl-CoA in the intracellular. (S)-3-Hydroxyisobutyryl-CoA hydro-lyase (EC 4.2.1.17), encoded by Sala_0736 or Sala_0941 or Sala_3054 or Sala_3055.
- AH2 + methacrylyl-CoA ⇌ isobutyryl-CoA + an oxidized electron acceptor in the intracellular. 2-methylpropanoyl-CoA:(acceptor) 2,3-oxidoreductase (EC 1.3.8.1, 1.3.8.7, 1.3.99.-, 1.3.99.12), encoded by Sala_0860 or Sala_2313 or Sala_3053.
- AH2 + 2-methylbut-2-enoyl-CoA ⇌ 2-methylbutanoyl-CoA + an oxidized electron acceptor in the intracellular. (S)-2-methylbutanoyl-CoA:acceptor 2,3-oxidoreductase (EC 1.3.8.1, 1.3.8.7, 1.3.99.12, 1.3.99.2, 1.3.99.3), encoded by Sala_0860 or Sala_2313 or Sala_3053.

Genes: Sala_0121, Sala_1237, Sala_2225, Sala_1547, Sala_1548, Sala_2227, Sala_2228, Sala_1329, Sala_1330, Sala_1331, Sala_2962, Sala_0525, Sala_0526, Sala_1235, Sala_0781, Sala_1006, Sala_1244, Sala_1637, Sala_1809, Sala_2896, Sala_3158, Sala_2123, Sala_2124, Sala_1521, Sala_1973, Sala_1532, Sala_0736, Sala_0941, Sala_3054, Sala_3055, Sala_1529, Sala_0860, Sala_2313, Sala_3053, Sala_0047, MetaCyc_GHHY_47_MONOMER, Sala_0110, Sala_1005, Sala_2162, Sala_1221, Sala_1220, Sala_1223, Sala_1854, Sala_0154, Sala_0871, Sala_1810, Sala_2454, Sala_3049, Sala_3056, MetaCyc_GHHY_3099_MONOMER, Sala_1122, MetaCyc_GHHY_1373_MONOMER